Reactions with no subsystem in an organism or community that the file does not name (part 1 of 2)
Subsystem of C_beijerinckii_791 (DriesClose/Validation-PaRMMoSaHN), a genome-scale metabolic model of an organism or community that the file does not name. It holds 295 reactions and 166 genes.

1. trehalose transport via PEP:Pyr PTS (rxn02005_c0)
   Phosphoenolpyruvate [cytosol] + TRHL [extracellular space] -> Pyruvate [cytosol] + Trehalose 6-phosphate [cytosol]
   Genes: HFBJIN_03880 or HFBJIN_12070 or HFBJIN_23890

2. pyruvate reversible transport via proton symport (rxn05469_c0)
   H+ [extracellular space] + Pyruvate [extracellular space] <-> H+ [cytosol] + Pyruvate [cytosol]
   Genes: HFBJIN_03035 or HFBJIN_19520

3. L-ascorbate transport via PEP:Pyr PTS (periplasm) (rxn08158_c0)
   Phosphoenolpyruvate [cytosol] + L-Ascorbate [extracellular space] <-> Pyruvate [cytosol] + L-Ascorbate 6-phosphate [cytosol]
   Genes: HFBJIN_14155

4. ATP phosphohydrolase (polar-amino-acid-importing) (rxn05146_c0), EC 3.6.3.21
   H2O [cytosol] + ATP [cytosol] + L-Glutamate [extracellular space] -> Phosphate [cytosol] + H+ [cytosol] + ADP [cytosol] + L-Glutamate [cytosol]
   Genes: HFBJIN_12465 or HFBJIN_21220 or HFBJIN_24360
   MetaNetX MNXR100299

5. GLUt2 (rxn05297_c0)
   L-Glutamate [extracellular space] + H+ [extracellular space] <-> H+ [cytosol] + L-Glutamate [cytosol]
   Genes: HFBJIN_04400 or HFBJIN_08260 or HFBJIN_16735 or HFBJIN_20595 or HFBJIN_20820 or HFBJIN_23020

6. Na+/glutamate symport (rxn05298_c0)
   L-Glutamate [extracellular space] + Na+ [extracellular space] <-> L-Glutamate [cytosol] + Na+ [cytosol]
   Genes: HFBJIN_04400 or HFBJIN_08260 or HFBJIN_16735 or HFBJIN_20595 or HFBJIN_20820 or HFBJIN_23020

7. Bacterial Gram-positive biomass reaction (bio1)
   36.5027 H2O + 0.0051655 TPP + 0.0051655 Riboflavin + 41.3099 ATP + 0.0051655 NAD + 0.00729445 Fe2+ + 0.00729445 fe3 + 0.302882 L-Glutamate + 0.302882 L-Glutamine + 0.0051655 NADP + 0.0051655 CoA + 0.0434227 UTP + 0.0051655 FAD + 0.0051655 Pyridoxal phosphate + 0.131708 L-Methionine + 0.0051655 S-Adenosyl-L-methionine + 0.25153 L-Serine + 0.0051655 GSH + 0.065235 GTP + 0.172124 L-Aspartate + 0.310489 L-Alanine + 0.475006 Glycine + 0.37563 L-Lysine + 0.172124 L-Asparagine + 0.00729445 Sulfate + 0.224427 L-Arginine + 0.0401912 CTP + 0.063239 L-Tryptophan + 0.204457 L-Phenylalanine + 0.128855 L-Tyrosine + 0.216819 L-Threonine + 0.0660919 L-Cysteine + 0.0051655 Tetrahydrofolate + 0.0051655 10-Formyltetrahydrofolate + 0.0051655 5-Methyltetrahydrofolate + 0.403208 L-Leucine + 0.0142772 dATP + 0.0051655 Putrescine + 0.0950963 L-Histidine + 0.357086 L-Valine + 0.186864 L-Proline + 0.0277901 dGTP + 0.0051655 Spermidine + 0.0142772 TTP + 0.313818 L-Isoleucine + 0.0277901 dCTP + 0.0051655 Calomide + 0.00189232 Bactoprenyl diphosphate + 0.00729445 Co2+ + 0.0051655 Heme + 0.00729445 Mn2+ + 0.00729445 Zn2+ + 0.0051655 ACP + 0.00729445 Ca2+ + 0.00729445 Cu2+ + 0.00729445 K+ + 0.00729445 Cl- + 0.00729445 Mg + 0.00868943 phosphatidylethanolamine dioctadecanoyl + 0.00189232 glycerol teichoic acid (n=45), linked, unsubstituted + 0.00189232 glycerol teichoic acid (n=45), linked, glucose substituted + 0.00189232 glycerol teichoic acid (n=45), linked, D-ala substituted + 0.00868943 Diisoheptadecanoylphosphatidylethanolamine + 0.00868943 Dianteisoheptadecanoylphosphatidylethanolamine + 0.0051655 Siroheme + 0.00868943 Phosphatidylglycerol dioctadecanoyl + 0.00868943 Stearoylcardiolipin (B. subtilis) + 0.00868943 Diisoheptadecanoylphosphatidylglycerol + 0.00868943 Isoheptadecanoylcardiolipin (B. subtilis) + 0.00868943 Dianteisoheptadecanoylphosphatidylglycerol + 0.00868943 Anteisoheptadecanoylcardiolipin (B. subtilis) + 0.00189232 tcam + 0.00189232 Peptidoglycan polymer (n subunits) + 0.00189232 Stearoyllipoteichoic acid (n=24), linked, unsubstituted + 0.00189232 Isoheptadecanoyllipoteichoic acid (n=24), linked, unsubstituted + 0.00189232 Anteisoheptadecanoyllipoteichoic acid (n=24), linked, unsubstituted + 0.00189232 Stearoyllipoteichoic acid (n=24), linked, glucose substituted + 0.00189232 Isoheptadecanoyllipoteichoic acid (n=24), linked, glucose substituted + 0.00189232 Anteisoheptadecanoyllipoteichoic acid (n=24), linked, glucose substituted + 0.00189232 Stearoyllipoteichoic acid (n=24), linked, N-acetyl-D-glucosamine + 0.00189232 Isoheptadecanoyllipoteichoic acid (n=24), linked, N-acetyl-D-glucosamine + 0.00189232 Anteisoheptadecanoyllipoteichoic acid (n=24), linked, N-acetyl-D-glucosamine + 0.00189232 Stearoyllipoteichoic acid (n=24), linked, D-alanine substituted + 0.00189232 Isoheptadecanoyllipoteichoic acid (n=24), linked, D-alanine substituted + 0.00189232 Anteisoheptadecanoyllipoteichoic acid (n=24), linked, D-alanine substituted -> 0.285899 PPi + 41.2497 Phosphate + 41.257 H+ + 41.257 ADP + 0.0051655 Dimethylbenzimidazole + 0.0051655 apo-ACP + 0.00756929 Peptidoglycan polymer (n-1 subunits) + 0.0051655 Cobinamide + Biomass  (cytosol)

8. D-Glucose-ABC transport (rxn05147_c0), EC 7.5.2.-
   H2O [cytosol] + ATP [cytosol] + D-Glucose [extracellular space] -> Phosphate [cytosol] + H+ [cytosol] + D-Glucose [cytosol] + ADP [cytosol]
   Genes: HFBJIN_05020 or HFBJIN_12400 or HFBJIN_22675 or HFBJIN_25440
   MetaNetX MNXR100236

9. ATP phosphohydrolase (polar-amino-acid-importing) (rxn05152_c0), EC 3.6.3.21
   H2O [cytosol] + ATP [cytosol] + L-Aspartate [extracellular space] -> Phosphate [cytosol] + H+ [cytosol] + ADP [cytosol] + L-Aspartate [cytosol]
   Genes: HFBJIN_12465 or HFBJIN_21220 or HFBJIN_24360
   MetaNetX MNXR96103

10. Aspartate-H+ symport (rxn05217_c0)
   L-Aspartate [extracellular space] + H+ [extracellular space] <-> H+ [cytosol] + L-Aspartate [cytosol]
   Genes: HFBJIN_08260 or HFBJIN_16735 or HFBJIN_20820 or HFBJIN_25995

11. sulfate-transporting ATPase (rxn05153_c0), EC 3.6.3.25
   H2O [cytosol] + ATP [cytosol] + Sulfate [extracellular space] -> Phosphate [cytosol] + H+ [cytosol] + ADP [cytosol] + Sulfate [cytosol]
   Genes: HFBJIN_21310 or HFBJIN_21320 or HFBJIN_21330 or HFBJIN_25290
   MetaNetX MNXR104655

12. sulfate transport in via proton symport (rxn05651_c0), EC 2.A.53.-.-
   Sulfate [extracellular space] + 2 H+ [extracellular space] <-> 2 H+ [cytosol] + Sulfate [cytosol]
   Genes: HFBJIN_02945 or HFBJIN_05330 or HFBJIN_12920 or HFBJIN_15150 or HFBJIN_20830

13. sulfate transport via sodium symport (rxn12811_c0)
   Sulfate [extracellular space] + 2 Na+ [extracellular space] <-> Sulfate [cytosol] + 2 Na+ [cytosol]
   Genes: HFBJIN_02945 or HFBJIN_05330 or HFBJIN_12920 or HFBJIN_15150 or HFBJIN_20830

14. Urea-ABC transport (rxn05157_c0)
   H2O [cytosol] + ATP [cytosol] + Urea [extracellular space] -> Phosphate [cytosol] + H+ [cytosol] + ADP [cytosol] + Urea [cytosol]
   Genes: HFBJIN_09125

15. Urea transport via facilitate diffusion (rxn05667_c0)
   Urea [extracellular space] <-> Urea [cytosol]
   MetaNetX MNXR105156

16. choline transport via ABC system (rxn05159_c0)
   H2O [cytosol] + ATP [cytosol] + Choline [extracellular space] -> Phosphate [cytosol] + H+ [cytosol] + ADP [cytosol] + Choline [cytosol]
   Genes: HFBJIN_05020 or HFBJIN_14860 or HFBJIN_22440

17. D-galactose transport via ABC system (rxn05162_c0)
   H2O [cytosol] + ATP [cytosol] + Galactose [extracellular space] -> Phosphate [cytosol] + H+ [cytosol] + ADP [cytosol] + Galactose [cytosol]
   Genes: HFBJIN_05020 or HFBJIN_22675
   MetaNetX MNXR100023

18. D-galactose transport in via proton symport (rxn05566_c0)
   Galactose [extracellular space] + H+ [extracellular space] <-> H+ [cytosol] + Galactose [cytosol]
   Genes: HFBJIN_00705 or HFBJIN_07485
   MetaNetX MNXR100026

19. nonpolar-amino-acid-transporting ATPase (rxn05165_c0), EC 3.6.3.22
   H2O [cytosol] + ATP [cytosol] + L-Proline [extracellular space] -> Phosphate [cytosol] + H+ [cytosol] + ADP [cytosol] + L-Proline [cytosol]
   Genes: HFBJIN_14290 or HFBJIN_14855 or HFBJIN_14860 or HFBJIN_20325 or HFBJIN_24360
   MetaNetX MNXR103210

20. Na+/Proline-L symporter (rxn05221_c0)
   L-Proline [extracellular space] + Na+ [extracellular space] <-> L-Proline [cytosol] + Na+ [cytosol]
   Genes: HFBJIN_04400 or HFBJIN_05095 or HFBJIN_20285 or HFBJIN_20595
   MetaNetX MNXR103197

21. L-proline transport in via proton symport (rxn05638_c0)
   L-Proline [extracellular space] + H+ [extracellular space] <-> H+ [cytosol] + L-Proline [cytosol]
   Genes: HFBJIN_04400 or HFBJIN_05095 or HFBJIN_20285 or HFBJIN_20595
   MetaNetX MNXR103211

22. transport of l-proline [extraorganism-cytosol](secondary symport) (rxn12451_c0)
   H+ [extracellular space] + L-Proline [periplasm] <-> H+ [cytosol] + L-Proline [cytosol]
   Genes: HFBJIN_04400 or HFBJIN_05095 or HFBJIN_20285 or HFBJIN_20595

23. D-xylose transport via ABC system (rxn05167_c0)
   H2O [cytosol] + ATP [cytosol] + Xylose [extracellular space] -> Phosphate [cytosol] + H+ [cytosol] + ADP [cytosol] + Xylose [cytosol]
   Genes: HFBJIN_05020 or HFBJIN_12400 or HFBJIN_14145 or HFBJIN_21065 or HFBJIN_22675 or HFBJIN_22735 or HFBJIN_25440

24. D-xylose transport in via proton symport (rxn05671_c0)
   Xylose [extracellular space] + H+ [extracellular space] <-> H+ [cytosol] + Xylose [cytosol]
   Genes: HFBJIN_00705 or HFBJIN_19280 or HFBJIN_23105

25. nonpolar-amino-acid-transporting ATPase (rxn05168_c0), EC 3.6.3.22
   H2O [cytosol] + ATP [cytosol] + L-Valine [extracellular space] -> Phosphate [cytosol] + H+ [cytosol] + ADP [cytosol] + L-Valine [cytosol]
   Genes: HFBJIN_12465 or HFBJIN_14290 or HFBJIN_24360 or HFBJIN_26060 or HFBJIN_26070
   MetaNetX MNXR105187

26. L-valine transport in via sodium symport (rxn05242_c0)
   L-Valine [extracellular space] + Na+ [extracellular space] <-> L-Valine [cytosol] + Na+ [cytosol]
   Genes: HFBJIN_04400 or HFBJIN_07990 or HFBJIN_17060 or HFBJIN_20595
   MetaNetX MNXR105189

27. L-valine transport in via proton symport (rxn05669_c0)
   L-Valine [extracellular space] + H+ [extracellular space] <-> H+ [cytosol] + L-Valine [cytosol]
   Genes: HFBJIN_04400 or HFBJIN_07990 or HFBJIN_17060 or HFBJIN_20595

28. ATP phosphohydrolase (taurine-importing) (rxn05172_c0), EC 3.6.3.36, 3.A.1.17.-
   H2O [cytosol] + ATP [cytosol] + Taurine [extracellular space] -> Phosphate [cytosol] + H+ [cytosol] + ADP [cytosol] + Taurine [cytosol]
   Genes: HFBJIN_03315 or HFBJIN_17310
   MetaNetX MNXR104732

29. spermidine transport via ABC system (rxn05175_c0), EC 3.6.3.31
   H2O [cytosol] + ATP [cytosol] + Spermidine [extracellular space] -> Phosphate [cytosol] + H+ [cytosol] + ADP [cytosol] + Spermidine [cytosol]
   Genes: HFBJIN_05020 or HFBJIN_25290
   MetaNetX MNXR104494

30. thiosulfate transport via ABC system (rxn05176_c0), EC 3.6.3.25, 7.3.2.d
   H2O [cytosol] + ATP [cytosol] + H2S2O3 [extracellular space] -> Phosphate [cytosol] + H+ [cytosol] + ADP [cytosol] + H2S2O3 [cytosol]
   Genes: HFBJIN_21320 or HFBJIN_21330
   MetaNetX MNXR104964

31. thiamine transport via ABC system (rxn05177_c0), EC 7.6.2.p
   H2O [cytosol] + ATP [cytosol] + Thiamin [extracellular space] -> Phosphate [cytosol] + H+ [cytosol] + ADP [cytosol] + Thiamin [cytosol]
   Genes: HFBJIN_10865 or HFBJIN_16080
   MetaNetX MNXR104827

32. Thiamine transporter (rxn09657_c0)
   Thiamin [extracellular space] + H+ [extracellular space] <-> H+ [cytosol] + Thiamin [cytosol]
   Genes: HFBJIN_02550 or HFBJIN_14880 or HFBJIN_15150

33. Carnitine-ABC transport (rxn05180_c0)
   H2O [cytosol] + ATP [cytosol] + Carnitine [extracellular space] -> Phosphate [cytosol] + H+ [cytosol] + ADP [cytosol] + Carnitine [cytosol]
   Genes: HFBJIN_10905

34. L-carnitine outward transport (H+ antiport) (rxn08262_c0)
   Carnitine [extracellular space] + H+ [extracellular space] <-> H+ [cytosol] + Carnitine [cytosol]
   Genes: HFBJIN_10905

35. transport of l-carnitine [extraorganism-cytosol](secondary symport) (rxn12364_c0)
   H+ [extracellular space] + Carnitine [periplasm] <-> H+ [cytosol] + Carnitine [cytosol]
   Genes: HFBJIN_10905

36. Glycine betaine transport via ABC system (rxn05181_c0), EC 3.A.1.12.-
   H2O [cytosol] + ATP [cytosol] + BET [extracellular space] -> Phosphate [cytosol] + H+ [cytosol] + ADP [cytosol] + BET [cytosol]
   Genes: HFBJIN_14855 or HFBJIN_14860 or HFBJIN_20325
   MetaNetX MNXR100314

37. Vitamin ABC transport (rxn05187_c0)
   H2O [cytosol] + ATP [cytosol] + Vitamin B12 [extracellular space] -> Phosphate [cytosol] + H+ [cytosol] + ADP [cytosol] + Vitamin B12 [cytosol]
   Genes: HFBJIN_18985

38. Crotono-betaine ABC transport (rxn05192_c0)
   H2O [cytosol] + ATP [cytosol] + crotonobetaine [extracellular space] -> Phosphate [cytosol] + H+ [cytosol] + ADP [cytosol] + crotonobetaine [cytosol]
   Genes: HFBJIN_10905

39. cronobetaine outward transport (H+ antiport) (rxn08270_c0)
   crotonobetaine [extracellular space] + H+ [extracellular space] <-> H+ [cytosol] + crotonobetaine [cytosol]
   Genes: HFBJIN_10905

40. Uracil permease (rxn05197_c0), EC 2.A.40.-.-
   H+ [extracellular space] + Uracil [extracellular space] <-> H+ [cytosol] + Uracil [cytosol]
   Genes: HFBJIN_08845
   MetaNetX MNXR105148

41. transport of uracil [extraorganism-cytosol](secondary symport) (rxn12368_c0)
   H+ [extracellular space] + Uracil [periplasm] <-> H+ [cytosol] + Uracil [cytosol]
   Genes: HFBJIN_08845

42. Transport of cytidine, extracellular (rxn05198_c0)
   H+ [extracellular space] + Cytidine [extracellular space] <-> H+ [cytosol] + Cytidine [cytosol]
   Genes: HFBJIN_21065
   MetaNetX MNXR97044

43. cytidine transport in via sodium symport (rxn10857_c0)
   Cytidine [extracellular space] + Na+ [extracellular space] <-> Cytidine [cytosol] + Na+ [cytosol]
   Genes: HFBJIN_21065

44. Uridine permease (rxn05199_c0)
   H+ [extracellular space] + Uridine [extracellular space] <-> H+ [cytosol] + Uridine [cytosol]
   Genes: HFBJIN_05330
   MetaNetX MNXR105166

45. uridine transport in via sodium symport (rxn10895_c0)
   Uridine [extracellular space] + Na+ [extracellular space] <-> Uridine [cytosol] + Na+ [cytosol]
   Genes: HFBJIN_05330

46. transport of uridine [extraorganism-cytosol](secondary symport) (rxn12460_c0)
   H+ [extracellular space] + Uridine [periplasm] <-> H+ [cytosol] + Uridine [cytosol]
   Genes: HFBJIN_05330

47. Xanthine ion-coupled transport (rxn05202_c0), EC 2.A.40.-.-
   H+ [extracellular space] + XAN [extracellular space] <-> H+ [cytosol] + XAN [cytosol]
   Genes: HFBJIN_10305 or HFBJIN_20675
   MetaNetX MNXR105227

48. transport of xanthine [extraorganism-cytosol](secondary symport) (rxn12440_c0)
   H+ [extracellular space] + XAN [periplasm] <-> H+ [cytosol] + XAN [cytosol]
   Genes: HFBJIN_10305 or HFBJIN_20675

49. Guanosine ion-coupled transport (rxn05204_c0)
   H+ [extracellular space] + Guanosine [extracellular space] <-> H+ [cytosol] + Guanosine [cytosol]
   Genes: HFBJIN_10275

50. transport of guanosine [extraorganism-cytosol](secondary symport) (rxn12427_c0)
   H+ [extracellular space] + Guanosine [periplasm] <-> H+ [cytosol] + Guanosine [cytosol]
   Genes: HFBJIN_10275

51. Na+/malate symporter (rxn05207_c0)
   L-Malate [extracellular space] + 2 Na+ [extracellular space] <-> L-Malate [cytosol] + 2 Na+ [cytosol]
   Genes: HFBJIN_08260 or HFBJIN_09935 or HFBJIN_16735

52. Maltose permease MAL31 (rxn05605_c0), EC 2.A.56.-.-
   2 H+ [extracellular space] + L-Malate [extracellular space] <-> 2 H+ [cytosol] + L-Malate [cytosol]
   Genes: HFBJIN_08260 or HFBJIN_09935 or HFBJIN_16735

53. transport of malate [extraorganism-cytosol](secondary symport) TDT family (rxn12446_c0)
   H+ [extracellular space] + L-Malate [periplasm] <-> H+ [cytosol] + L-Malate [cytosol]
   Genes: HFBJIN_08260 or HFBJIN_09935 or HFBJIN_16735

54. phosphate Na+ symporter (rxn05210_c0)
   Phosphate [extracellular space] + 2 Na+ [extracellular space] <-> Phosphate [cytosol] + 2 Na+ [cytosol]
   Genes: HFBJIN_09180 or HFBJIN_23020

55. Transport of citrate, extracellular (rxn05211_c0), EC 2.A.1.6.-
   3 H+ [extracellular space] + Citrate [extracellular space] <-> 3 H+ [cytosol] + Citrate [cytosol]
   Genes: HFBJIN_00285 or HFBJIN_12560 or HFBJIN_18110

56. transport of citrate [extraorganism-cytosol](secondary symport) (rxn12371_c0)
   H+ [extracellular space] + Citrate [periplasm] <-> H+ [cytosol] + Citrate [cytosol]
   Genes: HFBJIN_00285 or HFBJIN_12560 or HFBJIN_18110

57. Alanine-Sodium symporter (rxn05215_c0)
   Na+ [extracellular space] + L-Alanine [extracellular space] <-> L-Alanine [cytosol] + Na+ [cytosol]
   Genes: HFBJIN_04400 or HFBJIN_14950 or HFBJIN_20285 or HFBJIN_20595 or HFBJIN_22260
   MetaNetX MNXR95692

58. L-alanine transport in via proton symport (rxn05496_c0)
   H+ [extracellular space] + L-Alanine [extracellular space] <-> H+ [cytosol] + L-Alanine [cytosol]
   Genes: HFBJIN_04400 or HFBJIN_14950 or HFBJIN_20285 or HFBJIN_20595 or HFBJIN_22260
   MetaNetX MNXR95704

59. Biotin ABC transporter (rxn05223_c0)
   H2O [cytosol] + ATP [cytosol] + BIOT [extracellular space] -> Phosphate [cytosol] + H+ [cytosol] + ADP [cytosol] + BIOT [cytosol]
   Genes: HFBJIN_01080 or HFBJIN_01085

60. Biotin uptake (rxn09693_c0)
   H+ [extracellular space] + BIOT [extracellular space] <-> H+ [cytosol] + BIOT [cytosol]
   Genes: HFBJIN_23020

61. Riboflavin permease (rxn05224_c0)
   Riboflavin [extracellular space] <-> Riboflavin [cytosol]
   Genes: HFBJIN_11215

62. D-glucose transport via PEP:Pyr PTS (rxn05226_c0)
   Phosphoenolpyruvate [cytosol] + D-Glucose [extracellular space] -> Pyruvate [cytosol] + D-glucose-6-phosphate [cytosol]
   Genes: HFBJIN_03980 or HFBJIN_03990 or HFBJIN_04165 or HFBJIN_15000 or HFBJIN_18080 or HFBJIN_23890

63. PHEt6 (rxn05306_c0), EC 2.A.3.1.-
   H+ [extracellular space] + L-Phenylalanine [extracellular space] <-> H+ [cytosol] + L-Phenylalanine [cytosol]
   Genes: HFBJIN_04400 or HFBJIN_14950
   MetaNetX MNXR102635

64. SERt2 (rxn05307_c0), EC 2.A.42.-.-
   H+ [extracellular space] + L-Serine [extracellular space] <-> H+ [cytosol] + L-Serine [cytosol]
   Genes: HFBJIN_04400 or HFBJIN_14950 or HFBJIN_20285 or HFBJIN_20595
   MetaNetX MNXR104352

65. L-serine via sodium symport (periplasm) (rxn09247_c0)
   Na+ [extracellular space] + L-Serine [extracellular space] <-> L-Serine [cytosol] + Na+ [cytosol]
   Genes: HFBJIN_04400 or HFBJIN_14950 or HFBJIN_20285 or HFBJIN_20595
   MetaNetX MNXR104346

66. Pantothenate reversible transport via proton symport (rxn05308_c0)
   H+ [extracellular space] + PAN [extracellular space] <-> H+ [cytosol] + PAN [cytosol]
   Genes: HFBJIN_23020

67. Pantothenate sodium symporter (periplasm) (rxn09165_c0)
   Na+ [extracellular space] + PAN [extracellular space] <-> PAN [cytosol] + Na+ [cytosol]
   Genes: HFBJIN_23020
   MetaNetX MNXR103054

68. Inorganic phosphate transporter (rxn05312_c0), EC 2.A.20.-.-
   Phosphate [extracellular space] + 2 H+ [extracellular space] <-> Phosphate [cytosol] + 2 H+ [cytosol]
   Genes: HFBJIN_09180 or HFBJIN_23020
   MetaNetX MNXR102872

69. Ammonia transport via diffusion (rxn05466_c0)
   NH3 [extracellular space] <-> NH3 [cytosol]
   Genes: HFBJIN_25985
   MetaNetX MNXR101950

70. glycolate transport via proton symport, reversible (rxn05470_c0)
   H+ [extracellular space] + Glycolate [extracellular space] <-> H+ [cytosol] + Glycolate [cytosol]
   Genes: HFBJIN_14930
   MetaNetX MNXR100334

71. glycolate transport via sodium symport (periplasm) (rxn08652_c0)
   Na+ [extracellular space] + Glycolate [extracellular space] <-> Glycolate [cytosol] + Na+ [cytosol]
   Genes: HFBJIN_14930

72. transport of glycolate [extraorganism-cytosol](secondary symport) (rxn12367_c0)
   H+ [extracellular space] + Glycolate [periplasm] <-> H+ [cytosol] + Glycolate [cytosol]
   Genes: HFBJIN_14930

73. N-Acetyl-D-glucosamine transport via PEP:Pyr PTS (rxn05485_c0)
   Phosphoenolpyruvate [cytosol] + N-Acetyl-D-glucosamine [extracellular space] -> Pyruvate [cytosol] + N-Acetyl-D-glucosamine 6-phosphate [cytosol]
   Genes: HFBJIN_15000 or HFBJIN_18080

74. acetate reversible transport via proton symport (rxn05488_c0), EC 2.A.1.13.-
   H+ [extracellular space] + Acetate [extracellular space] <-> H+ [cytosol] + Acetate [cytosol]
   Genes: HFBJIN_12920 or HFBJIN_16735
   MetaNetX MNXR95429

75. Na+/Acetate symport (periplasm) (rxn08062_c0)
   Na+ [extracellular space] + Acetate [extracellular space] <-> Acetate [cytosol] + Na+ [cytosol]
   Genes: HFBJIN_12920 or HFBJIN_16735

76. D-alanine transport via proton symport (rxn05494_c0), EC 2.A.3.1.-
   H+ [extracellular space] + D-Alanine [extracellular space] <-> H+ [cytosol] + D-Alanine [cytosol]
   Genes: HFBJIN_04400 or HFBJIN_14950 or HFBJIN_20285
   MetaNetX MNXR97135

77. D-Alanine-Sodium symporter (rxn13660_c0)
   Na+ [extracellular space] + D-Alanine [extracellular space] <-> D-Alanine [cytosol] + Na+ [cytosol]
   Genes: HFBJIN_04400 or HFBJIN_14950 or HFBJIN_20285

78. arsenite transporter via uniport (rxn05507_c0)
   Arsenite [cytosol] <-> Arsenite [extracellular space]
   Genes: HFBJIN_10975 or HFBJIN_10985 or HFBJIN_23105
   MetaNetX MNXR96073

79. cellobiose transport via PEP:Pyr PTS (rxn05518_c0)
   Phosphoenolpyruvate [cytosol] + CELB [extracellular space] -> Pyruvate [cytosol] + cellobiose 6-phoshate [cytosol]
   Genes: HFBJIN_03920 or HFBJIN_05185 or HFBJIN_13740 or HFBJIN_23055 or HFBJIN_23525

80. D-fructose transport via PEP:Pyr PTS (rxn05560_c0)
   Phosphoenolpyruvate [cytosol] + D-Fructose [extracellular space] -> Pyruvate [cytosol] + D-fructose-1-phosphate [cytosol]
   Genes: HFBJIN_01155 or HFBJIN_03880 or HFBJIN_03980 or HFBJIN_03990 or HFBJIN_09525 or HFBJIN_15000 or HFBJIN_18080

81. Proline-specific permease (rxn05564_c0)
   H+ [extracellular space] + GABA [extracellular space] <-> H+ [cytosol] + GABA [cytosol]
   Genes: HFBJIN_04400 or HFBJIN_20820 or HFBJIN_23015
   MetaNetX MNXR94994

82. transport of 4-aminobutyrate [extraorganism-cytosol](secondary symport) (rxn12377_c0)
   H+ [extracellular space] + GABA [periplasm] <-> H+ [cytosol] + GABA [cytosol]
   Genes: HFBJIN_04400 or HFBJIN_20820 or HFBJIN_23015

83. D-gluconate transport via proton symport, reversible (rxn05571_c0)
   H+ [extracellular space] + GLCN [extracellular space] <-> H+ [cytosol] + GLCN [cytosol]
   Genes: HFBJIN_00705 or HFBJIN_03980 or HFBJIN_22820 or HFBJIN_23105
   MetaNetX MNXR100209

84. D-glucarate transport via proton symport, reversible (rxn05572_c0), EC 2.A.3.1.-
   H+ [extracellular space] + D-Glucarate [extracellular space] <-> H+ [cytosol] + D-Glucarate [cytosol]
   Genes: HFBJIN_23020

85. D-glucose transport in via proton symport (rxn05573_c0)
   D-Glucose [extracellular space] + H+ [extracellular space] -> H+ [cytosol] + D-Glucose [cytosol]
   Genes: HFBJIN_00705 or HFBJIN_07485 or HFBJIN_23105
   MetaNetX MNXR100238

86. D-glucuronate transport via proton symport, reversible (rxn05574_c0), EC 2.A.1.14.-
   H+ [extracellular space] + Glucuronate [extracellular space] <-> H+ [cytosol] + Glucuronate [cytosol]
   Genes: HFBJIN_23020

87. glycine transport in/out via proton symport (rxn05582_c0), EC 2.A.3.1.-
   Glycine [extracellular space] + H+ [extracellular space] <-> H+ [cytosol] + Glycine [cytosol]
   Genes: HFBJIN_00705 or HFBJIN_04400 or HFBJIN_14950 or HFBJIN_20285 or HFBJIN_20595
   MetaNetX MNXR100368

88. glycine transport in via sodium symport (periplasm) (rxn08661_c0)
   Glycine [extracellular space] + Na+ [extracellular space] <-> Glycine [cytosol] + Na+ [cytosol]
   Genes: HFBJIN_00705 or HFBJIN_04400 or HFBJIN_14950 or HFBJIN_20285 or HFBJIN_20595

89. Myo-inositol transporter 1 (rxn05593_c0)
   H+ [extracellular space] + L-Inositol [extracellular space] <-> H+ [cytosol] + L-Inositol [cytosol]
   Genes: HFBJIN_00705 or HFBJIN_07485 or HFBJIN_23105

90. Na+/myo-inositol symporter (periplasm) (rxn08752_c0)
   Na+ [extracellular space] + L-Inositol [extracellular space] <-> L-Inositol [cytosol] + Na+ [cytosol]
   Genes: HFBJIN_00705 or HFBJIN_07485 or HFBJIN_23105

91. potassium irreversible transport via proton symporter (rxn05595_c0), EC 2.A.37.-.-
   H+ [cytosol] + K+ [extracellular space] <-> H+ [extracellular space] + K+ [cytosol]
   Genes: HFBJIN_10540 or HFBJIN_14105 or HFBJIN_14770 or HFBJIN_15755 or HFBJIN_15760 or HFBJIN_16735 or HFBJIN_20830 or HFBJIN_23020
   MetaNetX MNXR100951

92. maltose transport via PEP:Pyr PTS (rxn05607_c0)
   Phosphoenolpyruvate [cytosol] + Maltose [extracellular space] -> Pyruvate [cytosol] + maltose-6-phosphate [cytosol]
   Genes: HFBJIN_04165 or HFBJIN_23890 or HFBJIN_25520

93. D-mannose transport via PEP:Pyr PTS (rxn05610_c0)
   Phosphoenolpyruvate [cytosol] + D-Mannose [extracellular space] -> Pyruvate [cytosol] + D-mannose-6-phosphate [cytosol]
   Genes: HFBJIN_03880 or HFBJIN_03980 or HFBJIN_03990 or HFBJIN_05220 or HFBJIN_15000 or HFBJIN_18080 or HFBJIN_19790

94. D-mannose transport in via proton symport (rxn05611_c0)
   H+ [extracellular space] + D-Mannose [extracellular space] <-> H+ [cytosol] + D-Mannose [cytosol]
   Genes: HFBJIN_00705

95. mannitol transport via PEP:Pyr PTS (rxn05617_c0)
   Phosphoenolpyruvate [cytosol] + D-Mannitol [extracellular space] -> Pyruvate [cytosol] + D-mannitol-1-phosphate [cytosol]
   Genes: HFBJIN_01370 or HFBJIN_09525

96. manganese transport in via proton antiport (rxn05618_c0), EC 2.A.55.-.-
   2 H+ [cytosol] + Mn2+ [extracellular space] <-> Mn2+ [cytosol] + 2 H+ [extracellular space]
   Genes: HFBJIN_04400 or HFBJIN_09795 or HFBJIN_15140 or HFBJIN_15365 or HFBJIN_20690

97. Na(+)-transporting ATPase (rxn05622_c0), EC 3.6.3.7, 7.2.2.1, 7.2.2.3
   H2O [cytosol] + ATP [cytosol] + Na+ [cytosol] -> Phosphate [cytosol] + H+ [cytosol] + ADP [cytosol] + Na+ [extracellular space]
   Genes: HFBJIN_01645 or HFBJIN_02365 or HFBJIN_02375 or HFBJIN_05620 or HFBJIN_08215 or HFBJIN_21330 or HFBJIN_21835 or HFBJIN_25400 or HFBJIN_26090
   MetaNetX MNXR101802

98. propionate transp or t in via proton symp or t (rxn05634_c0), EC 2.A.20.-.-
   H+ [extracellular space] + Propionate [extracellular space] <-> H+ [cytosol] + Propionate [cytosol]
   Genes: HFBJIN_17390 or HFBJIN_22820

99. Na+/Propionate symporter (periplasm) (rxn09171_c0)
   Na+ [extracellular space] + Propionate [extracellular space] <-> Propionate [cytosol] + Na+ [cytosol]
   Genes: HFBJIN_17390 or HFBJIN_22820

100. diphosphate transport in via ABC system (rxn05635_c0)
   H2O [cytosol] + ATP [cytosol] + PPi [extracellular space] -> PPi [cytosol] + Phosphate [cytosol] + H+ [cytosol] + ADP [cytosol]
   Genes: HFBJIN_26090

101. riboflavin transport in via proton symport (rxn05645_c0)
   H+ [extracellular space] + Riboflavin [extracellular space] -> H+ [cytosol] + Riboflavin [cytosol]
   Genes: HFBJIN_11215

102. L-rhamnose transport via proton symport (rxn05646_c0)
   H+ [extracellular space] + L-Rhamnose [extracellular space] <-> H+ [cytosol] + L-Rhamnose [cytosol]
   Genes: HFBJIN_25240
   MetaNetX MNXR104041

103. salicin transport via PEP:Pyr PTS (rxn05647_c0)
   Phosphoenolpyruvate [cytosol] + Salicin [extracellular space] -> Pyruvate [cytosol] + Salicin-6P [cytosol]
   Genes: HFBJIN_03880 or HFBJIN_03920

104. D-sorbitol transport in via proton symport (rxn05648_c0)
   H+ [extracellular space] + Sorbitol [extracellular space] <-> H+ [cytosol] + Sorbitol [cytosol]
   Genes: HFBJIN_00705

105. D-serine transport via proton symport (rxn05649_c0), EC 2.A.3.1.-
   H+ [extracellular space] + D-Serine [extracellular space] <-> H+ [cytosol] + D-Serine [cytosol]
   Genes: HFBJIN_04400 or HFBJIN_14950 or HFBJIN_20285
   MetaNetX MNXR97798

106. sucrose transport via PEP:Pyr PTS (rxn05655_c0)
   Phosphoenolpyruvate [cytosol] + Sucrose [extracellular space] -> Pyruvate [cytosol] + 6-Phosphosucrose [cytosol]
   Genes: HFBJIN_03880 or HFBJIN_22415 or HFBJIN_25585

107. L-tryptophan transport in via proton symport (rxn05663_c0), EC 2.A.3.1.-
   H+ [extracellular space] + L-Tryptophan [extracellular space] <-> H+ [cytosol] + L-Tryptophan [cytosol]
   Genes: HFBJIN_04400 or HFBJIN_14950
   MetaNetX MNXR104950

108. D-galacturonate transport via proton symport, reversible (rxn05673_c0), EC 2.A.1.14.-
   H+ [extracellular space] + D-Galacturonate [extracellular space] <-> H+ [cytosol] + D-Galacturonate [cytosol]
   Genes: HFBJIN_00705 or HFBJIN_23020

109. Xanthosine transport via proton symport (rxn05680_c0)
   H+ [extracellular space] + Xanthosine [extracellular space] <-> H+ [cytosol] + Xanthosine [cytosol]
   Genes: HFBJIN_21065
   MetaNetX MNXR105246

110. 2-dehydro-3-deoxy-D-gluconate transport via proton symport, reversible (rxn05681_c0)
   H+ [extracellular space] + 2-keto-3-deoxygluconate [extracellular space] <-> H+ [cytosol] + 2-keto-3-deoxygluconate [cytosol]
   Genes: HFBJIN_20490
   MetaNetX MNXR97214

111. Butyrate transport via proton symport, reversible (rxn05683_c0)
   H+ [extracellular space] + Butyrate [extracellular space] <-> H+ [cytosol] + Butyrate [cytosol]
   Genes: HFBJIN_17390 or HFBJIN_19560 or HFBJIN_22820

112. Adonitol transport in via proton symport (rxn05685_c0)
   H+ [extracellular space] + Ribitol [extracellular space] <-> H+ [cytosol] + Ribitol [cytosol]
   Genes: HFBJIN_18080

113. L-fucose transport via proton symport (rxn05691_c0)
   H+ [extracellular space] + L-Fucose [extracellular space] <-> H+ [cytosol] + L-Fucose [cytosol]
   Genes: HFBJIN_22675

114. L-alanine transport via ABC system (periplasm) (rxn08097_c0), EC 3.6.3.22
   H2O [cytosol] + ATP [cytosol] + L-Alanine [extracellular space] -> Phosphate [cytosol] + H+ [cytosol] + ADP [cytosol] + L-Alanine [cytosol]
   Genes: HFBJIN_12465 or HFBJIN_14290 or HFBJIN_14860 or HFBJIN_24360 or HFBJIN_25235 or HFBJIN_25240 or HFBJIN_26060 or HFBJIN_26070

115. arsenite efflux via ATP hydrolysis (periplasm) (rxn08163_c0), EC 3.6.3.16, 7.3.2.h
   H2O [cytosol] + ATP [cytosol] + Arsenite [cytosol] -> Phosphate [cytosol] + H+ [cytosol] + ADP [cytosol] + Arsenite [extracellular space]
   MetaNetX MNXR96072

116. Chloride/proton antiport (rxn08233_c0)
   H+ [cytosol] + 2 Cl- [extracellular space] <-> H+ [extracellular space] + 2 Cl- [cytosol]
   Genes: HFBJIN_00285 or HFBJIN_02550 or HFBJIN_02945 or HFBJIN_05330 or HFBJIN_09935 or HFBJIN_12560 or HFBJIN_12920 or HFBJIN_14345 or HFBJIN_14880 or HFBJIN_15150 or HFBJIN_20830 or HFBJIN_23020
   MetaNetX MNXR96796

117. deoxyguanosine transport in via proton symport (periplasm) (rxn08323_c0)
   H+ [extracellular space] + Deoxyguanosine [extracellular space] <-> H+ [cytosol] + Deoxyguanosine [cytosol]
   Genes: HFBJIN_21065

118. D-lactate transport via proton symport (periplasm) (rxn08350_c0)
   H+ [extracellular space] + D-Lactate [extracellular space] <-> H+ [cytosol] + D-Lactate [cytosol]
   Genes: HFBJIN_14930 or HFBJIN_22940
   MetaNetX MNXR97838

119. transport of d-lactate [extraorganism-cytosol](secondary symport) (rxn12366_c0)
   H+ [extracellular space] + D-Lactate [periplasm] <-> H+ [cytosol] + D-Lactate [cytosol]
   Genes: HFBJIN_14930 or HFBJIN_22940

120. deoxyuridine transport in via proton symport (periplasm) (rxn08376_c0)
   H+ [extracellular space] + Deoxyuridine [extracellular space] <-> H+ [cytosol] + Deoxyuridine [cytosol]
   Genes: HFBJIN_05330
   MetaNetX MNXR97820

121. transport of deoxyuridine [extraorganism-cytosol](secondary symport) (rxn12418_c0)
   H+ [extracellular space] + Deoxyuridine [periplasm] <-> H+ [cytosol] + Deoxyuridine [cytosol]
   Genes: HFBJIN_05330

122. Fructose transport via PEP:Pyr PTS (f6p generating) (periplasm) (rxn08535_c0)
   Phosphoenolpyruvate [cytosol] + D-Fructose [extracellular space] -> Pyruvate [cytosol] + D-fructose-6-phosphate [cytosol]
   Genes: HFBJIN_01155 or HFBJIN_03880 or HFBJIN_03980 or HFBJIN_03990 or HFBJIN_09525 or HFBJIN_15000 or HFBJIN_18080

123. D-galactonate transport via proton symport (periplasm) (rxn08578_c0)
   H+ [extracellular space] + D-Galactonate [extracellular space] <-> H+ [cytosol] + D-Galactonate [cytosol]
   Genes: HFBJIN_23020
   MetaNetX MNXR99960

124. Mercury (Hg+2) ABC transporter (periplasm) (rxn08715_c0)
   H2O [cytosol] + ATP [cytosol] + Hg2+ [cytosol] -> Phosphate [cytosol] + H+ [cytosol] + ADP [cytosol] + Hg2+ [extracellular space]
   Genes: HFBJIN_07820 or HFBJIN_24465

125. mercury (Hg+2) transport out via proton antiport (periplasm) (rxn08716_c0)
   H+ [extracellular space] + Hg2+ [cytosol] <-> H+ [cytosol] + Hg2+ [extracellular space]
   Genes: HFBJIN_15365

126. K(+)-importing ATPase (rxn08762_c0), EC 3.6.3.10, 3.6.3.12, 7.2.2.d
   H2O [cytosol] + ATP [cytosol] + K+ [extracellular space] -> Phosphate [cytosol] + H+ [cytosol] + ADP [cytosol] + K+ [cytosol]
   Genes: HFBJIN_01645 or HFBJIN_05620 or HFBJIN_07880 or HFBJIN_15765 or HFBJIN_21835
   MetaNetX MNXR100657

127. maltotetraose transport via ABC system (periplasm) (rxn08877_c0), EC 3.6.3.18, 7.5.2.1
   H2O [cytosol] + ATP [cytosol] + Maltotetraose [extracellular space] -> Phosphate [cytosol] + H+ [cytosol] + ADP [cytosol] + Maltotetraose [cytosol]
   Genes: HFBJIN_05020
   MetaNetX MNXR101360

128. magnesium (Mg+2) transport in/out via proton antiport (periplasm) (rxn08921_c0)
   2 H+ [cytosol] + Mg [extracellular space] <-> 2 H+ [extracellular space] + Mg [cytosol]
   Genes: HFBJIN_09795 or HFBJIN_15140

129. Mg2+-importing ATPase (rxn08924_c0), EC 3.6.3.2, 7.2.2.m
   H2O [cytosol] + ATP [cytosol] + Mg [extracellular space] -> Phosphate [cytosol] + H+ [cytosol] + ADP [cytosol] + Mg [cytosol]
   Genes: HFBJIN_01645 or HFBJIN_05620 or HFBJIN_15765 or HFBJIN_21835
   MetaNetX MNXR101505

130. D-sorbitol transport via PEP:Pyr PTS (periplasm) (rxn09242_c0)
   Phosphoenolpyruvate [cytosol] + Sorbitol [extracellular space] -> Pyruvate [cytosol] + Sorbitol 6-phosphate [cytosol]
   Genes: HFBJIN_01800

131. trehalose transport in via proton symporter (rxn09655_c0)
   TRHL [extracellular space] + H+ [extracellular space] <-> H+ [cytosol] + TRHL [cytosol]
   Genes: HFBJIN_00705 or HFBJIN_16140

132. sucrose transport in via proton symport (rxn09658_c0)
   H+ [extracellular space] + Sucrose [extracellular space] <-> H+ [cytosol] + Sucrose [cytosol]
   Genes: HFBJIN_00705
   MetaNetX MNXR104640

133. maltose transport in via proton symport (rxn09673_c0)
   Maltose [extracellular space] + H+ [extracellular space] <-> H+ [cytosol] + Maltose [cytosol]
   Genes: HFBJIN_00705 or HFBJIN_05020 or HFBJIN_14970 or HFBJIN_25290
   MetaNetX MNXR101365

134. D-fructose transport in via proton symport (rxn09681_c0)
   H+ [extracellular space] + D-Fructose [extracellular space] <-> H+ [cytosol] + D-Fructose [cytosol]
   Genes: HFBJIN_00705 or HFBJIN_23105

135. S-adenosylmethionine permease SAM3 (rxn09696_c0)
   H+ [extracellular space] + S-Adenosyl-L-methionine [extracellular space] <-> H+ [cytosol] + S-Adenosyl-L-methionine [cytosol]
   Genes: HFBJIN_04400

136. Lead (Pb+2) ABC transporter (rxn10344_c0)
   H2O [cytosol] + ATP [cytosol] + Pb [cytosol] -> Phosphate [cytosol] + H+ [cytosol] + ADP [cytosol] + Pb [extracellular space]
   Genes: HFBJIN_07820 or HFBJIN_15900 or HFBJIN_24465

137. H+/K+ gastric/non-gastric P-ATPase and ABC ATPase (rxn10558_c0)
   H2O [cytosol] + ATP [cytosol] + K+ [extracellular space] -> Phosphate [cytosol] + ADP [cytosol] + H+ [extracellular space] + K+ [cytosol]
   Genes: HFBJIN_01645 or HFBJIN_05620 or HFBJIN_07880 or HFBJIN_15765 or HFBJIN_21835
   MetaNetX MNXR100657

138. Na+/K+-exchanging ATPase (rxn10578_c0)
   H2O [cytosol] + ATP [cytosol] + Na+ [cytosol] + K+ [extracellular space] -> Phosphate [cytosol] + H+ [cytosol] + ADP [cytosol] + Na+ [extracellular space] + K+ [cytosol]
   Genes: HFBJIN_01645 or HFBJIN_05620 or HFBJIN_07880 or HFBJIN_15765 or HFBJIN_21835

139. potassium sodium antiporter (rxn10820_c0)
   Na+ [extracellular space] + K+ [cytosol] <-> Na+ [cytosol] + K+ [extracellular space]
   Genes: HFBJIN_10540 or HFBJIN_14105 or HFBJIN_14770 or HFBJIN_15755 or HFBJIN_15760 or HFBJIN_16735 or HFBJIN_20830 or HFBJIN_23020
   MetaNetX MNXR101907